urate conversion to allantoin I in Ectocarpus
Subsystem of phaeogem Ectocarpus sp2 MALE, a genome-scale metabolic model of Ectocarpus. It holds 3 reactions and 3 genes.

reaction | equation | compartment | EC | gene rule | PMID
URATE-OXIDASE-RXN: Urate:oxygen oxidoreductase | urate + dioxygen + H2O → (S)-5-hydroxyisourate + hydrogen peroxide | cytosol | - | Ecto_sp2_M_contig3148_8425_1 | -
3.5.2.17-RXN: 5-Hydroxyisourate amidohydrolase | (S)-5-hydroxyisourate + H2O → (S)-2-oxo-4-hydroxy-4-carboxy-5-ureidoimidazoline + H+ | cytosol | - | (Ecto_sp2_M_contig2_5458_1) or (Ecto_sp2_M_contig6756_13724_1) | -
RXN-6201: rxn04456 | H+ + (S)-2-oxo-4-hydroxy-4-carboxy-5-ureidoimidazoline → (S)-(+)-allantoin + CO2 | cytosol | - | (Ecto_sp2_M_contig2_5458_1) or (Ecto_sp2_M_contig6756_13724_1) | -